Phenylalanine, tyrosine and tryptophan biosynthesis in an organism or community that the file does not name
Subsystem of SRR9206453.asm1 (Gibbons-Lab/2021_microbiome_course_data), a genome-scale metabolic model of an organism or community that the file does not name. It holds 3 reactions and 2 genes.
The model file names no subsystems; reactions are grouped by the subsystem or pathway that their identifiers have in BiGG, VMH, KEGG or MetaCyc, so a group may be only a fragment of its pathway.

1. ARNO
   L-Arogenate + NAD+ => CO2 + H+ + NADH + L-Tyrosine  (cytosol)
   Genes: k141_17_19

2. Quinate dehydrogenase  NADP (QUIDHy)
   NADP+ + Quinate <=> 3-Dehydroquinate + H+ + NADPH  (cytosol)
   Genes: k141_57_40

3. Anthranilate synthase 2 (ANS2), EC 4.1.3.27
   Chorismate + Ammonium => Anthranilate + H2O + H+ + Pyruvate  (cytosol)